One subsystem of Bacteroides_thetaiotaomicron_VPI_5482.mat&Lactobacillus_plantarum_JDM1.mat (Aruldoss-Immanuel/Community_model), a genome-scale metabolic model of Bacteroides thetaiotaomicron: 735 reactions and 68 genes (part 6 of 10).

- released mucin-type O-glycan No 181 + H2O => released mucin-type O-glycan No 169 + N-acetylneuraminate in the e org1. Sialidase, mucin-type O-glycans, extracellular, encoded by 226186.12.peg.455_org1 or 226186.12.peg.2798_org1 or 226186.12.peg.3667_org1.
- released mucin-type O-glycan No 169 + H2O => released mucin-type O-glycan No 191 + N-acetyl-D-glucosamine in the e org1. Beta-N-acetylhexosaminidase, mucin-type O-glycans, extracellular, encoded by 226186.12.peg.191_org1 or 226186.12.peg.456_org1 or 226186.12.peg.459_org1 or 226186.12.peg.460_org1 or 226186.12.peg.507_org1 or 226186.12.peg.1068_org1 or 226186.12.peg.1659_org1 or 226186.12.peg.1665_org1 or 226186.12.peg.2501_org1 or 226186.12.peg.2517_org1 or 226186.12.peg.3240_org1 or 226186.12.peg.3657_org1 or 226186.12.peg.3930_org1 or 226186.12.peg.4413_org1 or 226186.12.peg.4472_org1 or 226186.12.peg.4761_org1.
- released mucin-type O-glycan No 169 + H2O => released mucin-type O-glycan No 171 + N-acetylneuraminate in the e org1. Sialidase, mucin-type O-glycans, extracellular, encoded by 226186.12.peg.455_org1 or 226186.12.peg.2798_org1 or 226186.12.peg.3667_org1.
- released mucin-type O-glycan No 102 + H2O => released mucin-type O-glycan No 130 + N-acetylneuraminate in the e org1. Sialidase, mucin-type O-glycans, extracellular, encoded by 226186.12.peg.455_org1 or 226186.12.peg.2798_org1 or 226186.12.peg.3667_org1.
- released mucin-type O-glycan No 130 + H2O => released mucin-type O-glycan No 168 + D-Galactose in the e org1. Beta-galactosidase, mucin-type O-glycans, extracellular, encoded by 226186.12.peg.289_org1 or 226186.12.peg.461_org1 or 226186.12.peg.773_org1 or 226186.12.peg.1000_org1 or 226186.12.peg.1009_org1 or 226186.12.peg.1010_org1 or 226186.12.peg.1013_org1 or 226186.12.peg.1664_org1 or 226186.12.peg.1815_org1 or (226186.12.peg.2254_org1 and 226186.12.peg.2255_org1) or 226186.12.peg.2721_org1 or 226186.12.peg.2969_org1 or 226186.12.peg.3019_org1 or 226186.12.peg.3153_org1 or 226186.12.peg.3177_org1 or 226186.12.peg.3241_org1 or 226186.12.peg.3359_org1 or 226186.12.peg.3360_org1 or 226186.12.peg.3407_org1 or 226186.12.peg.3577_org1 or 226186.12.peg.3714_org1 or 226186.12.peg.4112_org1 or 226186.12.peg.4218_org1 or 226186.12.peg.4219_org1 or 226186.12.peg.4223_org1 or 226186.12.peg.4227_org1 or 226186.12.peg.4248_org1 or 226186.12.peg.4312_org1 or 226186.12.peg.4748_org1 or 226186.12.peg.4765_org1.
- released mucin-type O-glycan No 130 + H2O => released mucin-type O-glycan No 57 + N-acetylneuraminate in the e org1. Sialidase, mucin-type O-glycans, extracellular, encoded by 226186.12.peg.455_org1 or 226186.12.peg.2798_org1 or 226186.12.peg.3667_org1.
- released mucin-type O-glycan No 57 + H2O => released mucin-type O-glycan No 171 + D-Galactose in the e org1. Beta-galactosidase, mucin-type O-glycans, extracellular, encoded by 226186.12.peg.289_org1 or 226186.12.peg.461_org1 or 226186.12.peg.773_org1 or 226186.12.peg.1000_org1 or 226186.12.peg.1009_org1 or 226186.12.peg.1010_org1 or 226186.12.peg.1013_org1 or 226186.12.peg.1664_org1 or 226186.12.peg.1815_org1 or (226186.12.peg.2254_org1 and 226186.12.peg.2255_org1) or 226186.12.peg.2721_org1 or 226186.12.peg.2969_org1 or 226186.12.peg.3019_org1 or 226186.12.peg.3153_org1 or 226186.12.peg.3177_org1 or 226186.12.peg.3241_org1 or 226186.12.peg.3359_org1 or 226186.12.peg.3360_org1 or 226186.12.peg.3407_org1 or 226186.12.peg.3577_org1 or 226186.12.peg.3714_org1 or 226186.12.peg.4112_org1 or 226186.12.peg.4218_org1 or 226186.12.peg.4219_org1 or 226186.12.peg.4223_org1 or 226186.12.peg.4227_org1 or 226186.12.peg.4248_org1 or 226186.12.peg.4312_org1 or 226186.12.peg.4748_org1 or 226186.12.peg.4765_org1.
- released mucin-type O-glycan No 102 + H2O => released mucin-type O-glycan No 131 + N-acetylneuraminate in the e org1. Sialidase, mucin-type O-glycans, extracellular, encoded by 226186.12.peg.455_org1 or 226186.12.peg.2798_org1 or 226186.12.peg.3667_org1.
- released mucin-type O-glycan No 131 + H2O => released mucin-type O-glycan No 169 + D-Galactose in the e org1. Beta-galactosidase, mucin-type O-glycans, extracellular, encoded by 226186.12.peg.289_org1 or 226186.12.peg.461_org1 or 226186.12.peg.773_org1 or 226186.12.peg.1000_org1 or 226186.12.peg.1009_org1 or 226186.12.peg.1010_org1 or 226186.12.peg.1013_org1 or 226186.12.peg.1664_org1 or 226186.12.peg.1815_org1 or (226186.12.peg.2254_org1 and 226186.12.peg.2255_org1) or 226186.12.peg.2721_org1 or 226186.12.peg.2969_org1 or 226186.12.peg.3019_org1 or 226186.12.peg.3153_org1 or 226186.12.peg.3177_org1 or 226186.12.peg.3241_org1 or 226186.12.peg.3359_org1 or 226186.12.peg.3360_org1 or 226186.12.peg.3407_org1 or 226186.12.peg.3577_org1 or 226186.12.peg.3714_org1 or 226186.12.peg.4112_org1 or 226186.12.peg.4218_org1 or 226186.12.peg.4219_org1 or 226186.12.peg.4223_org1 or 226186.12.peg.4227_org1 or 226186.12.peg.4248_org1 or 226186.12.peg.4312_org1 or 226186.12.peg.4748_org1 or 226186.12.peg.4765_org1.
- released mucin-type O-glycan No 131 + H2O => released mucin-type O-glycan No 57 + N-acetylneuraminate in the e org1. Sialidase, mucin-type O-glycans, extracellular, encoded by 226186.12.peg.455_org1 or 226186.12.peg.2798_org1 or 226186.12.peg.3667_org1.
- released mucin-type O-glycan No 63 + H2O => released mucin-type O-glycan No 81 + L-fucose in the e org1. Alpha-L-fucosidase, mucin-type O-glycans, extracellular, encoded by 226186.12.peg.1663_org1 or 226186.12.peg.1891_org1 or 226186.12.peg.2256_org1 or 226186.12.peg.3020_org1 or 226186.12.peg.3725_org1 or 226186.12.peg.3861_org1 or 226186.12.peg.4021_org1 or 226186.12.peg.4203_org1 or 226186.12.peg.4792_org1.
- released mucin-type O-glycan No 81 + H2O => released mucin-type O-glycan No 152 + D-Galactose in the e org1. Beta-galactosidase, mucin-type O-glycans, extracellular, encoded by 226186.12.peg.289_org1 or 226186.12.peg.461_org1 or 226186.12.peg.773_org1 or 226186.12.peg.1000_org1 or 226186.12.peg.1009_org1 or 226186.12.peg.1010_org1 or 226186.12.peg.1013_org1 or 226186.12.peg.1664_org1 or 226186.12.peg.1815_org1 or (226186.12.peg.2254_org1 and 226186.12.peg.2255_org1) or 226186.12.peg.2721_org1 or 226186.12.peg.2969_org1 or 226186.12.peg.3019_org1 or 226186.12.peg.3153_org1 or 226186.12.peg.3177_org1 or 226186.12.peg.3241_org1 or 226186.12.peg.3359_org1 or 226186.12.peg.3360_org1 or 226186.12.peg.3407_org1 or 226186.12.peg.3577_org1 or 226186.12.peg.3714_org1 or 226186.12.peg.4112_org1 or 226186.12.peg.4218_org1 or 226186.12.peg.4219_org1 or 226186.12.peg.4223_org1 or 226186.12.peg.4227_org1 or 226186.12.peg.4248_org1 or 226186.12.peg.4312_org1 or 226186.12.peg.4748_org1 or 226186.12.peg.4765_org1.
- released mucin-type O-glycan No 152 + H2O => released mucin-type O-glycan No 10 + N-acetyl-D-glucosamine in the e org1. Beta-N-acetylhexosaminidase, mucin-type O-glycans, extracellular, encoded by 226186.12.peg.191_org1 or 226186.12.peg.456_org1 or 226186.12.peg.459_org1 or 226186.12.peg.460_org1 or 226186.12.peg.507_org1 or 226186.12.peg.1068_org1 or 226186.12.peg.1659_org1 or 226186.12.peg.1665_org1 or 226186.12.peg.2501_org1 or 226186.12.peg.2517_org1 or 226186.12.peg.3240_org1 or 226186.12.peg.3657_org1 or 226186.12.peg.3930_org1 or 226186.12.peg.4413_org1 or 226186.12.peg.4472_org1 or 226186.12.peg.4761_org1.
- released mucin-type O-glycan No 10 + H2O => released mucin-type O-glycan No 3 + N-acetylneuraminate in the e org1. Sialidase, mucin-type O-glycans, extracellular, encoded by 226186.12.peg.455_org1 or 226186.12.peg.2798_org1 or 226186.12.peg.3667_org1.
- released mucin-type O-glycan No 3 + H2O => released mucin-type O-glycan No 2 + D-Galactose in the e org1. Beta-galactosidase, mucin-type O-glycans, extracellular, encoded by 226186.12.peg.289_org1 or 226186.12.peg.461_org1 or 226186.12.peg.773_org1 or 226186.12.peg.1000_org1 or 226186.12.peg.1009_org1 or 226186.12.peg.1010_org1 or 226186.12.peg.1013_org1 or 226186.12.peg.1664_org1 or 226186.12.peg.1815_org1 or (226186.12.peg.2254_org1 and 226186.12.peg.2255_org1) or 226186.12.peg.2721_org1 or 226186.12.peg.2969_org1 or 226186.12.peg.3019_org1 or 226186.12.peg.3153_org1 or 226186.12.peg.3177_org1 or 226186.12.peg.3241_org1 or 226186.12.peg.3359_org1 or 226186.12.peg.3360_org1 or 226186.12.peg.3407_org1 or 226186.12.peg.3577_org1 or 226186.12.peg.3714_org1 or 226186.12.peg.4112_org1 or 226186.12.peg.4218_org1 or 226186.12.peg.4219_org1 or 226186.12.peg.4223_org1 or 226186.12.peg.4227_org1 or 226186.12.peg.4248_org1 or 226186.12.peg.4312_org1 or 226186.12.peg.4748_org1 or 226186.12.peg.4765_org1.
- released mucin-type O-glycan No 2 + H2O => N-acetyl-D-glucosamine + Alpha-2,6-N-acetylneuraminate-N-acetylgalactosamine in the e org1. Beta-N-acetylhexosaminidase, mucin-type O-glycans, extracellular, encoded by 226186.12.peg.191_org1 or 226186.12.peg.456_org1 or 226186.12.peg.459_org1 or 226186.12.peg.460_org1 or 226186.12.peg.507_org1 or 226186.12.peg.1068_org1 or 226186.12.peg.1659_org1 or 226186.12.peg.1665_org1 or 226186.12.peg.2501_org1 or 226186.12.peg.2517_org1 or 226186.12.peg.3240_org1 or 226186.12.peg.3657_org1 or 226186.12.peg.3930_org1 or 226186.12.peg.4413_org1 or 226186.12.peg.4472_org1 or 226186.12.peg.4761_org1.
- released mucin-type O-glycan No 2 + H2O => N-acetylneuraminate + Beta-1,3-N-acetylglucosamine-N-acetylgalactosamine in the e org1. Sialidase, mucin-type O-glycans, extracellular, encoded by 226186.12.peg.455_org1 or 226186.12.peg.2798_org1 or 226186.12.peg.3667_org1.
- released mucin-type O-glycan No 3 + H2O => released mucin-type O-glycan No 12 + N-acetylneuraminate in the e org1. Sialidase, mucin-type O-glycans, extracellular, encoded by 226186.12.peg.455_org1 or 226186.12.peg.2798_org1 or 226186.12.peg.3667_org1.
- released mucin-type O-glycan No 12 + H2O => Beta-1,3-N-acetylglucosamine-N-acetylgalactosamine + D-Galactose in the e org1. Beta-galactosidase, mucin-type O-glycans, extracellular, encoded by 226186.12.peg.289_org1 or 226186.12.peg.461_org1 or 226186.12.peg.773_org1 or 226186.12.peg.1000_org1 or 226186.12.peg.1009_org1 or 226186.12.peg.1010_org1 or 226186.12.peg.1013_org1 or 226186.12.peg.1664_org1 or 226186.12.peg.1815_org1 or (226186.12.peg.2254_org1 and 226186.12.peg.2255_org1) or 226186.12.peg.2721_org1 or 226186.12.peg.2969_org1 or 226186.12.peg.3019_org1 or 226186.12.peg.3153_org1 or 226186.12.peg.3177_org1 or 226186.12.peg.3241_org1 or 226186.12.peg.3359_org1 or 226186.12.peg.3360_org1 or 226186.12.peg.3407_org1 or 226186.12.peg.3577_org1 or 226186.12.peg.3714_org1 or 226186.12.peg.4112_org1 or 226186.12.peg.4218_org1 or 226186.12.peg.4219_org1 or 226186.12.peg.4223_org1 or 226186.12.peg.4227_org1 or 226186.12.peg.4248_org1 or 226186.12.peg.4312_org1 or 226186.12.peg.4748_org1 or 226186.12.peg.4765_org1.
- released mucin-type O-glycan No 10 + H2O => released mucin-type O-glycan No 116 + N-acetylneuraminate in the e org1. Sialidase, mucin-type O-glycans, extracellular, encoded by 226186.12.peg.455_org1 or 226186.12.peg.2798_org1 or 226186.12.peg.3667_org1.
- released mucin-type O-glycan No 116 + H2O => released mucin-type O-glycan No 12 + N-acetylneuraminate in the e org1. Sialidase, mucin-type O-glycans, extracellular, encoded by 226186.12.peg.455_org1 or 226186.12.peg.2798_org1 or 226186.12.peg.3667_org1.
- released mucin-type O-glycan No 152 + H2O => released mucin-type O-glycan No 150 + N-acetylneuraminate in the e org1. Sialidase, mucin-type O-glycans, extracellular, encoded by 226186.12.peg.455_org1 or 226186.12.peg.2798_org1 or 226186.12.peg.3667_org1.
- released mucin-type O-glycan No 150 + H2O => released mucin-type O-glycan No 116 + N-acetyl-D-glucosamine in the e org1. Beta-N-acetylhexosaminidase, mucin-type O-glycans, extracellular, encoded by 226186.12.peg.191_org1 or 226186.12.peg.456_org1 or 226186.12.peg.459_org1 or 226186.12.peg.460_org1 or 226186.12.peg.507_org1 or 226186.12.peg.1068_org1 or 226186.12.peg.1659_org1 or 226186.12.peg.1665_org1 or 226186.12.peg.2501_org1 or 226186.12.peg.2517_org1 or 226186.12.peg.3240_org1 or 226186.12.peg.3657_org1 or 226186.12.peg.3930_org1 or 226186.12.peg.4413_org1 or 226186.12.peg.4472_org1 or 226186.12.peg.4761_org1.
- released mucin-type O-glycan No 150 + H2O => released mucin-type O-glycan No 13 + N-acetylneuraminate in the e org1. Sialidase, mucin-type O-glycans, extracellular, encoded by 226186.12.peg.455_org1 or 226186.12.peg.2798_org1 or 226186.12.peg.3667_org1.
- released mucin-type O-glycan No 13 + H2O => released mucin-type O-glycan No 12 + N-acetyl-D-glucosamine in the e org1. Beta-N-acetylhexosaminidase, mucin-type O-glycans, extracellular, encoded by 226186.12.peg.191_org1 or 226186.12.peg.456_org1 or 226186.12.peg.459_org1 or 226186.12.peg.460_org1 or 226186.12.peg.507_org1 or 226186.12.peg.1068_org1 or 226186.12.peg.1659_org1 or 226186.12.peg.1665_org1 or 226186.12.peg.2501_org1 or 226186.12.peg.2517_org1 or 226186.12.peg.3240_org1 or 226186.12.peg.3657_org1 or 226186.12.peg.3930_org1 or 226186.12.peg.4413_org1 or 226186.12.peg.4472_org1 or 226186.12.peg.4761_org1.
- released mucin-type O-glycan No 152 + H2O => released mucin-type O-glycan No 151 + N-acetylneuraminate in the e org1. Sialidase, mucin-type O-glycans, extracellular, encoded by 226186.12.peg.455_org1 or 226186.12.peg.2798_org1 or 226186.12.peg.3667_org1.
- released mucin-type O-glycan No 151 + H2O => released mucin-type O-glycan No 3 + N-acetyl-D-glucosamine in the e org1. Beta-N-acetylhexosaminidase, mucin-type O-glycans, extracellular, encoded by 226186.12.peg.191_org1 or 226186.12.peg.456_org1 or 226186.12.peg.459_org1 or 226186.12.peg.460_org1 or 226186.12.peg.507_org1 or 226186.12.peg.1068_org1 or 226186.12.peg.1659_org1 or 226186.12.peg.1665_org1 or 226186.12.peg.2501_org1 or 226186.12.peg.2517_org1 or 226186.12.peg.3240_org1 or 226186.12.peg.3657_org1 or 226186.12.peg.3930_org1 or 226186.12.peg.4413_org1 or 226186.12.peg.4472_org1 or 226186.12.peg.4761_org1.
- released mucin-type O-glycan No 151 + H2O => released mucin-type O-glycan No 13 + N-acetylneuraminate in the e org1. Sialidase, mucin-type O-glycans, extracellular, encoded by 226186.12.peg.455_org1 or 226186.12.peg.2798_org1 or 226186.12.peg.3667_org1.
- released mucin-type O-glycan No 81 + H2O => released mucin-type O-glycan No 120 + N-acetylneuraminate in the e org1. Sialidase, mucin-type O-glycans, extracellular, encoded by 226186.12.peg.455_org1 or 226186.12.peg.2798_org1 or 226186.12.peg.3667_org1.
- released mucin-type O-glycan No 120 + H2O => released mucin-type O-glycan No 150 + D-Galactose in the e org1. Beta-galactosidase, mucin-type O-glycans, extracellular, encoded by 226186.12.peg.289_org1 or 226186.12.peg.461_org1 or 226186.12.peg.773_org1 or 226186.12.peg.1000_org1 or 226186.12.peg.1009_org1 or 226186.12.peg.1010_org1 or 226186.12.peg.1013_org1 or 226186.12.peg.1664_org1 or 226186.12.peg.1815_org1 or (226186.12.peg.2254_org1 and 226186.12.peg.2255_org1) or 226186.12.peg.2721_org1 or 226186.12.peg.2969_org1 or 226186.12.peg.3019_org1 or 226186.12.peg.3153_org1 or 226186.12.peg.3177_org1 or 226186.12.peg.3241_org1 or 226186.12.peg.3359_org1 or 226186.12.peg.3360_org1 or 226186.12.peg.3407_org1 or 226186.12.peg.3577_org1 or 226186.12.peg.3714_org1 or 226186.12.peg.4112_org1 or 226186.12.peg.4218_org1 or 226186.12.peg.4219_org1 or 226186.12.peg.4223_org1 or 226186.12.peg.4227_org1 or 226186.12.peg.4248_org1 or 226186.12.peg.4312_org1 or 226186.12.peg.4748_org1 or 226186.12.peg.4765_org1.
- released mucin-type O-glycan No 120 + H2O => released mucin-type O-glycan No 14 + N-acetylneuraminate in the e org1. Sialidase, mucin-type O-glycans, extracellular, encoded by 226186.12.peg.455_org1 or 226186.12.peg.2798_org1 or 226186.12.peg.3667_org1.
- released mucin-type O-glycan No 14 + H2O => released mucin-type O-glycan No 13 + D-Galactose in the e org1. Beta-galactosidase, mucin-type O-glycans, extracellular, encoded by 226186.12.peg.289_org1 or 226186.12.peg.461_org1 or 226186.12.peg.773_org1 or 226186.12.peg.1000_org1 or 226186.12.peg.1009_org1 or 226186.12.peg.1010_org1 or 226186.12.peg.1013_org1 or 226186.12.peg.1664_org1 or 226186.12.peg.1815_org1 or (226186.12.peg.2254_org1 and 226186.12.peg.2255_org1) or 226186.12.peg.2721_org1 or 226186.12.peg.2969_org1 or 226186.12.peg.3019_org1 or 226186.12.peg.3153_org1 or 226186.12.peg.3177_org1 or 226186.12.peg.3241_org1 or 226186.12.peg.3359_org1 or 226186.12.peg.3360_org1 or 226186.12.peg.3407_org1 or 226186.12.peg.3577_org1 or 226186.12.peg.3714_org1 or 226186.12.peg.4112_org1 or 226186.12.peg.4218_org1 or 226186.12.peg.4219_org1 or 226186.12.peg.4223_org1 or 226186.12.peg.4227_org1 or 226186.12.peg.4248_org1 or 226186.12.peg.4312_org1 or 226186.12.peg.4748_org1 or 226186.12.peg.4765_org1.
- released mucin-type O-glycan No 81 + H2O => released mucin-type O-glycan No 4 + N-acetylneuraminate in the e org1. Sialidase, mucin-type O-glycans, extracellular, encoded by 226186.12.peg.455_org1 or 226186.12.peg.2798_org1 or 226186.12.peg.3667_org1.
- released mucin-type O-glycan No 4 + H2O => released mucin-type O-glycan No 151 + D-Galactose in the e org1. Beta-galactosidase, mucin-type O-glycans, extracellular, encoded by 226186.12.peg.289_org1 or 226186.12.peg.461_org1 or 226186.12.peg.773_org1 or 226186.12.peg.1000_org1 or 226186.12.peg.1009_org1 or 226186.12.peg.1010_org1 or 226186.12.peg.1013_org1 or 226186.12.peg.1664_org1 or 226186.12.peg.1815_org1 or (226186.12.peg.2254_org1 and 226186.12.peg.2255_org1) or 226186.12.peg.2721_org1 or 226186.12.peg.2969_org1 or 226186.12.peg.3019_org1 or 226186.12.peg.3153_org1 or 226186.12.peg.3177_org1 or 226186.12.peg.3241_org1 or 226186.12.peg.3359_org1 or 226186.12.peg.3360_org1 or 226186.12.peg.3407_org1 or 226186.12.peg.3577_org1 or 226186.12.peg.3714_org1 or 226186.12.peg.4112_org1 or 226186.12.peg.4218_org1 or 226186.12.peg.4219_org1 or 226186.12.peg.4223_org1 or 226186.12.peg.4227_org1 or 226186.12.peg.4248_org1 or 226186.12.peg.4312_org1 or 226186.12.peg.4748_org1 or 226186.12.peg.4765_org1.
- released mucin-type O-glycan No 4 + H2O => released mucin-type O-glycan No 14 + N-acetylneuraminate in the e org1. Sialidase, mucin-type O-glycans, extracellular, encoded by 226186.12.peg.455_org1 or 226186.12.peg.2798_org1 or 226186.12.peg.3667_org1.
- released mucin-type O-glycan No 67 + H2O => released mucin-type O-glycan No 65 + L-fucose in the e org1. Alpha-L-fucosidase, mucin-type O-glycans, extracellular, encoded by 226186.12.peg.1663_org1 or 226186.12.peg.1891_org1 or 226186.12.peg.2256_org1 or 226186.12.peg.3020_org1 or 226186.12.peg.3725_org1 or 226186.12.peg.3861_org1 or 226186.12.peg.4021_org1 or 226186.12.peg.4203_org1 or 226186.12.peg.4792_org1.
- released mucin-type O-glycan No 65 + H2O => released mucin-type O-glycan No 178 + D-Galactose in the e org1. Beta-galactosidase, mucin-type O-glycans, extracellular, encoded by 226186.12.peg.289_org1 or 226186.12.peg.461_org1 or 226186.12.peg.773_org1 or 226186.12.peg.1000_org1 or 226186.12.peg.1009_org1 or 226186.12.peg.1010_org1 or 226186.12.peg.1013_org1 or 226186.12.peg.1664_org1 or 226186.12.peg.1815_org1 or (226186.12.peg.2254_org1 and 226186.12.peg.2255_org1) or 226186.12.peg.2721_org1 or 226186.12.peg.2969_org1 or 226186.12.peg.3019_org1 or 226186.12.peg.3153_org1 or 226186.12.peg.3177_org1 or 226186.12.peg.3241_org1 or 226186.12.peg.3359_org1 or 226186.12.peg.3360_org1 or 226186.12.peg.3407_org1 or 226186.12.peg.3577_org1 or 226186.12.peg.3714_org1 or 226186.12.peg.4112_org1 or 226186.12.peg.4218_org1 or 226186.12.peg.4219_org1 or 226186.12.peg.4223_org1 or 226186.12.peg.4227_org1 or 226186.12.peg.4248_org1 or 226186.12.peg.4312_org1 or 226186.12.peg.4748_org1 or 226186.12.peg.4765_org1.
- released mucin-type O-glycan No 178 + H2O => released mucin-type O-glycan No 188 + N-acetyl-D-glucosamine in the e org1. Beta-N-acetylhexosaminidase, mucin-type O-glycans, extracellular, encoded by 226186.12.peg.191_org1 or 226186.12.peg.456_org1 or 226186.12.peg.459_org1 or 226186.12.peg.460_org1 or 226186.12.peg.507_org1 or 226186.12.peg.1068_org1 or 226186.12.peg.1659_org1 or 226186.12.peg.1665_org1 or 226186.12.peg.2501_org1 or 226186.12.peg.2517_org1 or 226186.12.peg.3240_org1 or 226186.12.peg.3657_org1 or 226186.12.peg.3930_org1 or 226186.12.peg.4413_org1 or 226186.12.peg.4472_org1 or 226186.12.peg.4761_org1.
- released mucin-type O-glycan No 188 + H2O => released mucin-type O-glycan No 186 + N-acetylneuraminate in the e org1. Sialidase, mucin-type O-glycans, extracellular, encoded by 226186.12.peg.455_org1 or 226186.12.peg.2798_org1 or 226186.12.peg.3667_org1.
- released mucin-type O-glycan No 186 + H2O => released mucin-type O-glycan No 189 + N-acetylneuraminate in the e org1. Sialidase, mucin-type O-glycans, extracellular, encoded by 226186.12.peg.455_org1 or 226186.12.peg.2798_org1 or 226186.12.peg.3667_org1.
- released mucin-type O-glycan No 188 + H2O => released mucin-type O-glycan No 187 + N-acetylneuraminate in the e org1. Sialidase, mucin-type O-glycans, extracellular, encoded by 226186.12.peg.455_org1 or 226186.12.peg.2798_org1 or 226186.12.peg.3667_org1.
- released mucin-type O-glycan No 187 + H2O => released mucin-type O-glycan No 189 + N-acetylneuraminate in the e org1. Sialidase, mucin-type O-glycans, extracellular, encoded by 226186.12.peg.455_org1 or 226186.12.peg.2798_org1 or 226186.12.peg.3667_org1.
- released mucin-type O-glycan No 178 + H2O => released mucin-type O-glycan No 164 + N-acetylneuraminate in the e org1. Sialidase, mucin-type O-glycans, extracellular, encoded by 226186.12.peg.455_org1 or 226186.12.peg.2798_org1 or 226186.12.peg.3667_org1.
- released mucin-type O-glycan No 164 + H2O => released mucin-type O-glycan No 174 + D-Galactose in the e org1. Beta-galactosidase, mucin-type O-glycans, extracellular, encoded by 226186.12.peg.289_org1 or 226186.12.peg.461_org1 or 226186.12.peg.773_org1 or 226186.12.peg.1000_org1 or 226186.12.peg.1009_org1 or 226186.12.peg.1010_org1 or 226186.12.peg.1013_org1 or 226186.12.peg.1664_org1 or 226186.12.peg.1815_org1 or (226186.12.peg.2254_org1 and 226186.12.peg.2255_org1) or 226186.12.peg.2721_org1 or 226186.12.peg.2969_org1 or 226186.12.peg.3019_org1 or 226186.12.peg.3153_org1 or 226186.12.peg.3177_org1 or 226186.12.peg.3241_org1 or 226186.12.peg.3359_org1 or 226186.12.peg.3360_org1 or 226186.12.peg.3407_org1 or 226186.12.peg.3577_org1 or 226186.12.peg.3714_org1 or 226186.12.peg.4112_org1 or 226186.12.peg.4218_org1 or 226186.12.peg.4219_org1 or 226186.12.peg.4223_org1 or 226186.12.peg.4227_org1 or 226186.12.peg.4248_org1 or 226186.12.peg.4312_org1 or 226186.12.peg.4748_org1 or 226186.12.peg.4765_org1.
- released mucin-type O-glycan No 174 + H2O => released mucin-type O-glycan No 151 + N-acetyl-D-glucosamine in the e org1. Beta-N-acetylhexosaminidase, mucin-type O-glycans, extracellular, encoded by 226186.12.peg.191_org1 or 226186.12.peg.456_org1 or 226186.12.peg.459_org1 or 226186.12.peg.460_org1 or 226186.12.peg.507_org1 or 226186.12.peg.1068_org1 or 226186.12.peg.1659_org1 or 226186.12.peg.1665_org1 or 226186.12.peg.2501_org1 or 226186.12.peg.2517_org1 or 226186.12.peg.3240_org1 or 226186.12.peg.3657_org1 or 226186.12.peg.3930_org1 or 226186.12.peg.4413_org1 or 226186.12.peg.4472_org1 or 226186.12.peg.4761_org1.
- released mucin-type O-glycan No 174 + H2O => released mucin-type O-glycan No 183 + N-acetyl-D-glucosamine in the e org1. Beta-N-acetylhexosaminidase, mucin-type O-glycans, extracellular, encoded by 226186.12.peg.191_org1 or 226186.12.peg.456_org1 or 226186.12.peg.459_org1 or 226186.12.peg.460_org1 or 226186.12.peg.507_org1 or 226186.12.peg.1068_org1 or 226186.12.peg.1659_org1 or 226186.12.peg.1665_org1 or 226186.12.peg.2501_org1 or 226186.12.peg.2517_org1 or 226186.12.peg.3240_org1 or 226186.12.peg.3657_org1 or 226186.12.peg.3930_org1 or 226186.12.peg.4413_org1 or 226186.12.peg.4472_org1 or 226186.12.peg.4761_org1.
- released mucin-type O-glycan No 183 + H2O => released mucin-type O-glycan No 3 + N-acetyl-D-glucosamine in the e org1. Beta-N-acetylhexosaminidase, mucin-type O-glycans, extracellular, encoded by 226186.12.peg.191_org1 or 226186.12.peg.456_org1 or 226186.12.peg.459_org1 or 226186.12.peg.460_org1 or 226186.12.peg.507_org1 or 226186.12.peg.1068_org1 or 226186.12.peg.1659_org1 or 226186.12.peg.1665_org1 or 226186.12.peg.2501_org1 or 226186.12.peg.2517_org1 or 226186.12.peg.3240_org1 or 226186.12.peg.3657_org1 or 226186.12.peg.3930_org1 or 226186.12.peg.4413_org1 or 226186.12.peg.4472_org1 or 226186.12.peg.4761_org1.
- released mucin-type O-glycan No 183 + H2O => released mucin-type O-glycan No 185 + N-acetylneuraminate in the e org1. Sialidase, mucin-type O-glycans, extracellular, encoded by 226186.12.peg.455_org1 or 226186.12.peg.2798_org1 or 226186.12.peg.3667_org1.
- released mucin-type O-glycan No 185 + H2O => released mucin-type O-glycan No 12 + N-acetyl-D-glucosamine in the e org1. Beta-N-acetylhexosaminidase, mucin-type O-glycans, extracellular, encoded by 226186.12.peg.191_org1 or 226186.12.peg.456_org1 or 226186.12.peg.459_org1 or 226186.12.peg.460_org1 or 226186.12.peg.507_org1 or 226186.12.peg.1068_org1 or 226186.12.peg.1659_org1 or 226186.12.peg.1665_org1 or 226186.12.peg.2501_org1 or 226186.12.peg.2517_org1 or 226186.12.peg.3240_org1 or 226186.12.peg.3657_org1 or 226186.12.peg.3930_org1 or 226186.12.peg.4413_org1 or 226186.12.peg.4472_org1 or 226186.12.peg.4761_org1.
- released mucin-type O-glycan No 174 + H2O => released mucin-type O-glycan No 175 + N-acetylneuraminate in the e org1. Sialidase, mucin-type O-glycans, extracellular, encoded by 226186.12.peg.455_org1 or 226186.12.peg.2798_org1 or 226186.12.peg.3667_org1.
- released mucin-type O-glycan No 175 + H2O => released mucin-type O-glycan No 13 + N-acetyl-D-glucosamine in the e org1. Beta-N-acetylhexosaminidase, mucin-type O-glycans, extracellular, encoded by 226186.12.peg.191_org1 or 226186.12.peg.456_org1 or 226186.12.peg.459_org1 or 226186.12.peg.460_org1 or 226186.12.peg.507_org1 or 226186.12.peg.1068_org1 or 226186.12.peg.1659_org1 or 226186.12.peg.1665_org1 or 226186.12.peg.2501_org1 or 226186.12.peg.2517_org1 or 226186.12.peg.3240_org1 or 226186.12.peg.3657_org1 or 226186.12.peg.3930_org1 or 226186.12.peg.4413_org1 or 226186.12.peg.4472_org1 or 226186.12.peg.4761_org1.
- released mucin-type O-glycan No 175 + H2O => released mucin-type O-glycan No 185 + N-acetyl-D-glucosamine in the e org1. Beta-N-acetylhexosaminidase, mucin-type O-glycans, extracellular, encoded by 226186.12.peg.191_org1 or 226186.12.peg.456_org1 or 226186.12.peg.459_org1 or 226186.12.peg.460_org1 or 226186.12.peg.507_org1 or 226186.12.peg.1068_org1 or 226186.12.peg.1659_org1 or 226186.12.peg.1665_org1 or 226186.12.peg.2501_org1 or 226186.12.peg.2517_org1 or 226186.12.peg.3240_org1 or 226186.12.peg.3657_org1 or 226186.12.peg.3930_org1 or 226186.12.peg.4413_org1 or 226186.12.peg.4472_org1 or 226186.12.peg.4761_org1.
- released mucin-type O-glycan No 164 + H2O => released mucin-type O-glycan No 186 + N-acetyl-D-glucosamine in the e org1. Beta-N-acetylhexosaminidase, mucin-type O-glycans, extracellular, encoded by 226186.12.peg.191_org1 or 226186.12.peg.456_org1 or 226186.12.peg.459_org1 or 226186.12.peg.460_org1 or 226186.12.peg.507_org1 or 226186.12.peg.1068_org1 or 226186.12.peg.1659_org1 or 226186.12.peg.1665_org1 or 226186.12.peg.2501_org1 or 226186.12.peg.2517_org1 or 226186.12.peg.3240_org1 or 226186.12.peg.3657_org1 or 226186.12.peg.3930_org1 or 226186.12.peg.4413_org1 or 226186.12.peg.4472_org1 or 226186.12.peg.4761_org1.
- released mucin-type O-glycan No 164 + H2O => released mucin-type O-glycan No 166 + N-acetylneuraminate in the e org1. Sialidase, mucin-type O-glycans, extracellular, encoded by 226186.12.peg.455_org1 or 226186.12.peg.2798_org1 or 226186.12.peg.3667_org1.
- released mucin-type O-glycan No 166 + H2O => released mucin-type O-glycan No 175 + D-Galactose in the e org1. Beta-galactosidase, mucin-type O-glycans, extracellular, encoded by 226186.12.peg.289_org1 or 226186.12.peg.461_org1 or 226186.12.peg.773_org1 or 226186.12.peg.1000_org1 or 226186.12.peg.1009_org1 or 226186.12.peg.1010_org1 or 226186.12.peg.1013_org1 or 226186.12.peg.1664_org1 or 226186.12.peg.1815_org1 or (226186.12.peg.2254_org1 and 226186.12.peg.2255_org1) or 226186.12.peg.2721_org1 or 226186.12.peg.2969_org1 or 226186.12.peg.3019_org1 or 226186.12.peg.3153_org1 or 226186.12.peg.3177_org1 or 226186.12.peg.3241_org1 or 226186.12.peg.3359_org1 or 226186.12.peg.3360_org1 or 226186.12.peg.3407_org1 or 226186.12.peg.3577_org1 or 226186.12.peg.3714_org1 or 226186.12.peg.4112_org1 or 226186.12.peg.4218_org1 or 226186.12.peg.4219_org1 or 226186.12.peg.4223_org1 or 226186.12.peg.4227_org1 or 226186.12.peg.4248_org1 or 226186.12.peg.4312_org1 or 226186.12.peg.4748_org1 or 226186.12.peg.4765_org1.
- released mucin-type O-glycan No 166 + H2O => released mucin-type O-glycan No 189 + N-acetyl-D-glucosamine in the e org1. Beta-N-acetylhexosaminidase, mucin-type O-glycans, extracellular, encoded by 226186.12.peg.191_org1 or 226186.12.peg.456_org1 or 226186.12.peg.459_org1 or 226186.12.peg.460_org1 or 226186.12.peg.507_org1 or 226186.12.peg.1068_org1 or 226186.12.peg.1659_org1 or 226186.12.peg.1665_org1 or 226186.12.peg.2501_org1 or 226186.12.peg.2517_org1 or 226186.12.peg.3240_org1 or 226186.12.peg.3657_org1 or 226186.12.peg.3930_org1 or 226186.12.peg.4413_org1 or 226186.12.peg.4472_org1 or 226186.12.peg.4761_org1.
- released mucin-type O-glycan No 178 + H2O => released mucin-type O-glycan No 165 + N-acetylneuraminate in the e org1. Sialidase, mucin-type O-glycans, extracellular, encoded by 226186.12.peg.455_org1 or 226186.12.peg.2798_org1 or 226186.12.peg.3667_org1.
- released mucin-type O-glycan No 165 + H2O => released mucin-type O-glycan No 187 + N-acetyl-D-glucosamine in the e org1. Beta-N-acetylhexosaminidase, mucin-type O-glycans, extracellular, encoded by 226186.12.peg.191_org1 or 226186.12.peg.456_org1 or 226186.12.peg.459_org1 or 226186.12.peg.460_org1 or 226186.12.peg.507_org1 or 226186.12.peg.1068_org1 or 226186.12.peg.1659_org1 or 226186.12.peg.1665_org1 or 226186.12.peg.2501_org1 or 226186.12.peg.2517_org1 or 226186.12.peg.3240_org1 or 226186.12.peg.3657_org1 or 226186.12.peg.3930_org1 or 226186.12.peg.4413_org1 or 226186.12.peg.4472_org1 or 226186.12.peg.4761_org1.
- released mucin-type O-glycan No 165 + H2O => released mucin-type O-glycan No 166 + N-acetylneuraminate in the e org1. Sialidase, mucin-type O-glycans, extracellular, encoded by 226186.12.peg.455_org1 or 226186.12.peg.2798_org1 or 226186.12.peg.3667_org1.
- released mucin-type O-glycan No 65 + H2O => released mucin-type O-glycan No 100 + N-acetylneuraminate in the e org1. Sialidase, mucin-type O-glycans, extracellular, encoded by 226186.12.peg.455_org1 or 226186.12.peg.2798_org1 or 226186.12.peg.3667_org1.
- released mucin-type O-glycan No 100 + H2O => released mucin-type O-glycan No 5 + D-Galactose in the e org1. Beta-galactosidase, mucin-type O-glycans, extracellular, encoded by 226186.12.peg.289_org1 or 226186.12.peg.461_org1 or 226186.12.peg.773_org1 or 226186.12.peg.1000_org1 or 226186.12.peg.1009_org1 or 226186.12.peg.1010_org1 or 226186.12.peg.1013_org1 or 226186.12.peg.1664_org1 or 226186.12.peg.1815_org1 or (226186.12.peg.2254_org1 and 226186.12.peg.2255_org1) or 226186.12.peg.2721_org1 or 226186.12.peg.2969_org1 or 226186.12.peg.3019_org1 or 226186.12.peg.3153_org1 or 226186.12.peg.3177_org1 or 226186.12.peg.3241_org1 or 226186.12.peg.3359_org1 or 226186.12.peg.3360_org1 or 226186.12.peg.3407_org1 or 226186.12.peg.3577_org1 or 226186.12.peg.3714_org1 or 226186.12.peg.4112_org1 or 226186.12.peg.4218_org1 or 226186.12.peg.4219_org1 or 226186.12.peg.4223_org1 or 226186.12.peg.4227_org1 or 226186.12.peg.4248_org1 or 226186.12.peg.4312_org1 or 226186.12.peg.4748_org1 or 226186.12.peg.4765_org1.
- released mucin-type O-glycan No 5 + H2O => released mucin-type O-glycan No 174 + D-Galactose in the e org1. Beta-galactosidase, mucin-type O-glycans, extracellular, encoded by 226186.12.peg.289_org1 or 226186.12.peg.461_org1 or 226186.12.peg.773_org1 or 226186.12.peg.1000_org1 or 226186.12.peg.1009_org1 or 226186.12.peg.1010_org1 or 226186.12.peg.1013_org1 or 226186.12.peg.1664_org1 or 226186.12.peg.1815_org1 or (226186.12.peg.2254_org1 and 226186.12.peg.2255_org1) or 226186.12.peg.2721_org1 or 226186.12.peg.2969_org1 or 226186.12.peg.3019_org1 or 226186.12.peg.3153_org1 or 226186.12.peg.3177_org1 or 226186.12.peg.3241_org1 or 226186.12.peg.3359_org1 or 226186.12.peg.3360_org1 or 226186.12.peg.3407_org1 or 226186.12.peg.3577_org1 or 226186.12.peg.3714_org1 or 226186.12.peg.4112_org1 or 226186.12.peg.4218_org1 or 226186.12.peg.4219_org1 or 226186.12.peg.4223_org1 or 226186.12.peg.4227_org1 or 226186.12.peg.4248_org1 or 226186.12.peg.4312_org1 or 226186.12.peg.4748_org1 or 226186.12.peg.4765_org1.
- released mucin-type O-glycan No 5 + H2O => released mucin-type O-glycan No 4 + N-acetyl-D-glucosamine in the e org1. Beta-N-acetylhexosaminidase, mucin-type O-glycans, extracellular, encoded by 226186.12.peg.191_org1 or 226186.12.peg.456_org1 or 226186.12.peg.459_org1 or 226186.12.peg.460_org1 or 226186.12.peg.507_org1 or 226186.12.peg.1068_org1 or 226186.12.peg.1659_org1 or 226186.12.peg.1665_org1 or 226186.12.peg.2501_org1 or 226186.12.peg.2517_org1 or 226186.12.peg.3240_org1 or 226186.12.peg.3657_org1 or 226186.12.peg.3930_org1 or 226186.12.peg.4413_org1 or 226186.12.peg.4472_org1 or 226186.12.peg.4761_org1.
- released mucin-type O-glycan No 5 + H2O => released mucin-type O-glycan No 18 + N-acetylneuraminate in the e org1. Sialidase, mucin-type O-glycans, extracellular, encoded by 226186.12.peg.455_org1 or 226186.12.peg.2798_org1 or 226186.12.peg.3667_org1.
- released mucin-type O-glycan No 18 + H2O => released mucin-type O-glycan No 175 + D-Galactose in the e org1. Beta-galactosidase, mucin-type O-glycans, extracellular, encoded by 226186.12.peg.289_org1 or 226186.12.peg.461_org1 or 226186.12.peg.773_org1 or 226186.12.peg.1000_org1 or 226186.12.peg.1009_org1 or 226186.12.peg.1010_org1 or 226186.12.peg.1013_org1 or 226186.12.peg.1664_org1 or 226186.12.peg.1815_org1 or (226186.12.peg.2254_org1 and 226186.12.peg.2255_org1) or 226186.12.peg.2721_org1 or 226186.12.peg.2969_org1 or 226186.12.peg.3019_org1 or 226186.12.peg.3153_org1 or 226186.12.peg.3177_org1 or 226186.12.peg.3241_org1 or 226186.12.peg.3359_org1 or 226186.12.peg.3360_org1 or 226186.12.peg.3407_org1 or 226186.12.peg.3577_org1 or 226186.12.peg.3714_org1 or 226186.12.peg.4112_org1 or 226186.12.peg.4218_org1 or 226186.12.peg.4219_org1 or 226186.12.peg.4223_org1 or 226186.12.peg.4227_org1 or 226186.12.peg.4248_org1 or 226186.12.peg.4312_org1 or 226186.12.peg.4748_org1 or 226186.12.peg.4765_org1.
- released mucin-type O-glycan No 18 + H2O => released mucin-type O-glycan No 14 + N-acetyl-D-glucosamine in the e org1. Beta-N-acetylhexosaminidase, mucin-type O-glycans, extracellular, encoded by 226186.12.peg.191_org1 or 226186.12.peg.456_org1 or 226186.12.peg.459_org1 or 226186.12.peg.460_org1 or 226186.12.peg.507_org1 or 226186.12.peg.1068_org1 or 226186.12.peg.1659_org1 or 226186.12.peg.1665_org1 or 226186.12.peg.2501_org1 or 226186.12.peg.2517_org1 or 226186.12.peg.3240_org1 or 226186.12.peg.3657_org1 or 226186.12.peg.3930_org1 or 226186.12.peg.4413_org1 or 226186.12.peg.4472_org1 or 226186.12.peg.4761_org1.
- released mucin-type O-glycan No 100 + H2O => released mucin-type O-glycan No 164 + D-Galactose in the e org1. Beta-galactosidase, mucin-type O-glycans, extracellular, encoded by 226186.12.peg.289_org1 or 226186.12.peg.461_org1 or 226186.12.peg.773_org1 or 226186.12.peg.1000_org1 or 226186.12.peg.1009_org1 or 226186.12.peg.1010_org1 or 226186.12.peg.1013_org1 or 226186.12.peg.1664_org1 or 226186.12.peg.1815_org1 or (226186.12.peg.2254_org1 and 226186.12.peg.2255_org1) or 226186.12.peg.2721_org1 or 226186.12.peg.2969_org1 or 226186.12.peg.3019_org1 or 226186.12.peg.3153_org1 or 226186.12.peg.3177_org1 or 226186.12.peg.3241_org1 or 226186.12.peg.3359_org1 or 226186.12.peg.3360_org1 or 226186.12.peg.3407_org1 or 226186.12.peg.3577_org1 or 226186.12.peg.3714_org1 or 226186.12.peg.4112_org1 or 226186.12.peg.4218_org1 or 226186.12.peg.4219_org1 or 226186.12.peg.4223_org1 or 226186.12.peg.4227_org1 or 226186.12.peg.4248_org1 or 226186.12.peg.4312_org1 or 226186.12.peg.4748_org1 or 226186.12.peg.4765_org1.
- released mucin-type O-glycan No 100 + H2O => released mucin-type O-glycan No 66 + N-acetylneuraminate in the e org1. Sialidase, mucin-type O-glycans, extracellular, encoded by 226186.12.peg.455_org1 or 226186.12.peg.2798_org1 or 226186.12.peg.3667_org1.
- released mucin-type O-glycan No 66 + H2O => released mucin-type O-glycan No 18 + D-Galactose in the e org1. Beta-galactosidase, mucin-type O-glycans, extracellular, encoded by 226186.12.peg.289_org1 or 226186.12.peg.461_org1 or 226186.12.peg.773_org1 or 226186.12.peg.1000_org1 or 226186.12.peg.1009_org1 or 226186.12.peg.1010_org1 or 226186.12.peg.1013_org1 or 226186.12.peg.1664_org1 or 226186.12.peg.1815_org1 or (226186.12.peg.2254_org1 and 226186.12.peg.2255_org1) or 226186.12.peg.2721_org1 or 226186.12.peg.2969_org1 or 226186.12.peg.3019_org1 or 226186.12.peg.3153_org1 or 226186.12.peg.3177_org1 or 226186.12.peg.3241_org1 or 226186.12.peg.3359_org1 or 226186.12.peg.3360_org1 or 226186.12.peg.3407_org1 or 226186.12.peg.3577_org1 or 226186.12.peg.3714_org1 or 226186.12.peg.4112_org1 or 226186.12.peg.4218_org1 or 226186.12.peg.4219_org1 or 226186.12.peg.4223_org1 or 226186.12.peg.4227_org1 or 226186.12.peg.4248_org1 or 226186.12.peg.4312_org1 or 226186.12.peg.4748_org1 or 226186.12.peg.4765_org1.

Subsystem: Mucin O-glycan degradation